Galactose metabolism in Edwardsiella tarda NBRC 105688
Subsystem of AGORA2 Edwardsiella tarda NBRC 105688, a genome-scale metabolic model of Edwardsiella tarda NBRC 105688, version 2.01. It holds 7 reactions and 18 genes.

- 2-Dehydro-3-deoxy-D-galactonate 6-phosphate ⇌ Glyceraldehyde 3-phosphate + Pyruvate in the cytosol. 2-dehydro-3-deoxy-6-phosphogalactonate aldolase (EC 4.1.2.21), encoded by ET1_RS10150. MetaNetX MNXR55208.
- D-Tagatose 1,6-biphosphate ⇌ Dihydroxyacetone phosphate + Glyceraldehyde 3-phosphate in the cytosol. Tagatose-bisphosphate aldolase (EC 4.1.2.40), encoded by ET1_RS05080 or ET1_RS07050. MetaNetX MNXR51075.
- ATP + D-Galactose → ADP + D-galactopyranose 1-phosphate + H+ in the cytosol. Galactokinase (EC 2.7.1.6), encoded by ET1_RS04905 or WP_005288863.1. MetaNetX MNXR32659.
- D-galactopyranose 1-phosphate + H+ + UTP ⇌ Diphosphate + UDP-D-galactose(2-) in the cytosol. Galactose-1-Phosphate Uridylyltransferase (EC 2.7.7.10, 2.7.7.64), encoded by WP_005288860.1 or ET1_RS04910. Rhea 14212; KEGG R00502; MetaNetX MNXR100014.
- UDPglucose ⇌ UDP-D-galactose(2-) in the cytosol. UDPglucose 4-Epimerase (EC 5.1.3.2), encoded by galE [WP_005288857.1] or ET1_RS00240 or ET1_RS04915 or WP_005284154.1 or ET1_RS00265. KEGG R00291; MetaNetX MNXR105057.
- D-Glucose 1-phosphate + H+ + UTP ⇌ Diphosphate + UDPglucose in the cytosol. UTP-Glucose-1-Phosphate Uridylyltransferase (EC 2.7.7.9), encoded by galU [WP_005285150.1] or ET1_RS01590 or WP_005284178.1 or ET1_RS00260. MetaNetX MNXR69105.
- 1,4-Lactone + H2O ⇌ 4-Hydroxyacid + H+ in the cytosol. 1,4-Lactone hydroxyacylhydrolase, encoded by WP_005284748.1 or arfB [WP_005282997.1].

Genes: ET1_RS10150, ET1_RS04905, WP_005288863.1, WP_005288860.1, ET1_RS04910, galU, ET1_RS01590, WP_005284178.1, ET1_RS00260, WP_005284748.1, arfB, ET1_RS05080, ET1_RS07050, galE, ET1_RS00240, ET1_RS04915, WP_005284154.1, ET1_RS00265